Gut microbiome atlas model msp_0277: Drug metabolism - other enzymes
Organism: [Eubacterium] sp. CAG:251 / [Clostridium] sp. A254.MGS-251 (metagenomic species pangenome msp_0277)
10 reactions.
The model file names no subsystems; reactions are grouped by the subsystem or pathway that their identifiers have in BiGG, VMH, KEGG or MetaCyc, so a group may be only a fragment of its pathway.

1. 5'-deoxy-5-fluorocytidine aminohydrolase, EC 3.5.4.5
   NH3 + Doxifluridine → H2O + H+ + 5'-Deoxy-5-fluorocytidine  (cytosol)

2. 5-fluorouridine:phosphate alpha-D-ribosyltransferase, EC 2.4.2.3
   Ribose 1-phosphate + 5-FU ⇌ Phosphate + H+ + 5-Fluorouridine  (cytosol)

3. ATP:5-fluorouridine 5'-phosphotransferase, EC 2.7.1.48
   ATP + 5-Fluorouridine ⇌ ADP + 5-Fluorouridine monophosphate  (cytosol)

4. 5-fluorouridine monophosphate:diphosphate, EC 2.4.2.10
   PRPP + 5-FU → PPi + 5-Fluorouridine monophosphate  (cytosol)

5. 6-thioinosine 5'-monophosphate:diphosphate, EC 2.4.2.8
   PRPP + Mercaptopurine ⇌ PPi + 6-Thioinosine 5'-monophosphate  (cytosol)

6. 6-thioinosine 5'-monophosphate:NAD+ oxidoreductase, EC 1.1.1.205
   H2O + NAD + 6-Thioinosine 5'-monophosphate ⇌ NADH + H+ + 6-Thioxanthine 5'-monophosphate  (cytosol)

7. 6-methylthiopurine 5'-monophosphate ribonucleotide:diphosphate, EC 2.4.2.8
   PRPP + 6-Methylmercaptopurine → PPi + 6-Methylthioinosine-5'-monophosphate  (cytosol)

8. 6-thioguanosine monophosphate:diphosphate, EC 2.4.2.8
   PRPP + Thioguanine ⇌ PPi + 6-Thioguanosine monophosphate  (cytosol)

9. 6-thioxanthine 5'-monophosphate:L-glutamine amido-ligase, EC 6.3.5.2
   PPi + AMP + L-Glutamate + H+ + 6-Thioguanosine monophosphate → H2O + ATP + L-Glutamine + 6-Thioxanthine 5'-monophosphate  (cytosol)

10. SN38 glucuronide glucuronosohydrolase, EC 3.2.1.31
   H2O + SN-38G → Glucuronate + SN-38  (cytosol)